Nicotinate and nicotinamide metabolism in Lactiplantibacillus plantarum
Subsystem of Lactobacillus plantarum strain RI-191 (Tjmoutinho/Lactobacillus), a genome-scale metabolic model of Lactiplantibacillus plantarum. It holds 8 reactions and 9 genes.
The model file names no subsystems; reactions are grouped by the subsystem or pathway that their identifiers have in BiGG, VMH, KEGG or MetaCyc, so a group may be only a fragment of its pathway.

- H2O + Nicotinamide → NH3 + Niacin in the cytosol. Nicotinamide amidohydrolase (EC 3.5.1.19, 3.5.1.4), encoded by 1590_._621_._peg_._1768.
- PPi + Nicotinate ribonucleotide ⇌ PRPP + Niacin in the cytosol. Nicotinate D-ribonucleotide:diphosphate phosphoribosyltransferase (EC 2.4.2.11), encoded by 1590_._621_._peg_._1562 or 1590_._621_._peg_._2719.
- H+ + PRPP + Quinolinate → CO2 + PPi + Nicotinate ribonucleotide in the cytosol. Nicotinate-nucleotide:pyrophosphate phosphoribosyltransferase (carboxylating) (EC 2.4.2.19), encoded by 1590_._621_._peg_._2609.
- ATP + Nicotinate ribonucleotide ⇌ PPi + Deamido-NAD in the cytosol. ATP:nicotinamide-nucleotide adenylyltransferase (EC 2.7.7.1, 2.7.7.18), encoded by 1590_._621_._peg_._1021 or 1590_._621_._peg_._1021.
- ATP + NH3 + Deamido-NAD → NAD + PPi + AMP + 2 H+ in the cytosol. deamido-NAD+:ammonia ligase (AMP-forming) (EC 6.3.1.5, 6.3.5.1), encoded by 1590_._621_._peg_._2718.
- ATP + N-Ribosylnicotinamide ⇌ ADP + H+ + Nicotinamide ribonucleotide in the cytosol. ATP:N-ribosylnicotinamide 5'-phosphotransferase (EC 2.7.1.22), encoded by 1590_._621_._peg_._1129 or 1590_._621_._peg_._535.
- ATP + Nicotinamide ribonucleotide ⇌ NAD + PPi in the cytosol. ATP:nicotinamide-nucleotide adenylyltransferase (EC 2.7.7.1, 2.7.7.18), encoded by 1590_._621_._peg_._1021.
- ATP + NAD ⇌ NADP + ADP + H+ in the cytosol. ATP:NAD+ 2'-phosphotransferase (EC 2.7.1.23), encoded by 1590_._621_._peg_._183.